Model Exported from COBRA Toolbox (Ampholyt/ppa-yli-comparison): Nitrogen Metabolism
Organism: Yarrowia lipolytica CLIB122
3 reactions and 3 genes.

1. nitrilase, EC 3.5.5.1
   2 H2O + Indole 3 acetonitrile → Indole 3 acetate + Ammonium  (cytoplasm)
   Genes: YALI0B07359g or YALI0F29139g

2. urea carboxylase, EC 6.3.4.6
   ATP + Bicarbonate + Urea → ADP + Allophanate + H + Phosphate  (cytoplasm)
   Genes: YALI0E07271g

3. allophanate hydrolase, EC 3.5.1.54
   Allophanate + H2O + 3 H → 2 CO2 + 2 Ammonium  (cytoplasm)
   Genes: YALI0E07271g

Genes: YALI0E07271g, YALI0B07359g, YALI0F29139g